Pyruvate metabolism in Butyricimonas virosa ERR2221144
Subsystem of AGORA2 Butyricimonas virosa ERR2221144, a genome-scale metabolic model of Butyricimonas virosa ERR2221144, version 2.01. It holds 11 reactions and 12 genes.

1. aldehyde dehydrogenase (aminoacetaldehyde, nad[c]), EC 1.2.1.3
   Aminoacetaldehyde + Water + Nicotinamide adenine dinucleotide <-> Glycine + 2 proton + Nicotinamide adenine dinucleotide - reduced  (cytosol)
   Genes: ERR2221144.contigs.RAST.CDS.625

2. Acetyl-CoA:carbon-dioxide ligase (ADP-forming), EC 6.4.1.2
   Acetyl-CoA + Carboxybiotin-carboxyl-carrier protein -> Holocarboxylase (biotin covalent bound to Lys residue of apoC) + Malonyl-CoA  (cytosol)
   Genes: (ERR2221144.contigs.RAST.CDS.946 or ERR2221144.contigs.RAST.CDS.3013) and (ERR2221144.contigs.RAST.CDS.946 or ERR2221144.contigs.RAST.CDS.3013)

3. alcohol dehydrogenase (butanol), EC 1.1.1.-
   butanol + Nicotinamide adenine dinucleotide <-> Butanal + proton + Nicotinamide adenine dinucleotide - reduced  (cytosol)
   Genes: ERR2221144.contigs.RAST.CDS.3802 and unknown gene

4. Malic Enzyme (NADP), EC 1.1.1.40
   L-malate + Nicotinamide adenine dinucleotide phosphate -> Carbon dioxide + Nicotinamide adenine dinucleotide phosphate - reduced + Pyruvate  (cytosol)
   Genes: ERR2221144.contigs.RAST.CDS.3036

5. Pyruvate-flavodoxin oxidoreductase (EC 1.2.7.-), EC 1.2.7.1
   Acetyl-CoA + Carbon dioxide + Reduced ferredoxin <-> Coenzyme A + Oxidized ferredoxin + proton + Pyruvate  (cytosol)
   Genes: ERR2221144.contigs.RAST.CDS.508

6. pyruvate oxidase, EC 1.2.2.2
   Water + Pyruvate + Ubiquinone-8 -> Acetate + Carbon dioxide + Ubiquinol-8  (cytosol)
   Genes: ERR2221144.contigs.RAST.CDS.1975

7. acetate kinase, EC 2.7.2.1
   Acetate + ATP <-> Acetyl phosphate + ADP  (cytosol)
   Genes: ERR2221144.contigs.RAST.CDS.3793

8. phosphotransacetylase, EC 2.3.1.8
   Acetyl-CoA + hydrogenphosphate <-> Acetyl phosphate + Coenzyme A  (cytosol)
   Genes: ERR2221144.contigs.RAST.CDS.3794

9. Methylglyoxal Synthase, EC 4.2.3.3
   Dihydroxyacetone phosphate -> methylglyoxal + hydrogenphosphate  (cytosol)
   Genes: ERR2221144.contigs.RAST.CDS.3615

10. Lactoylglutathione Lyase, EC 4.4.1.5
   Reduced glutathione + methylglyoxal -> (R)-S-lactoylglutathionate(1-)  (cytosol)
   Genes: ERR2221144.contigs.RAST.CDS.1982

11. Hydroxyacylglutathione Hydrolase, EC 3.1.2.6
   Water + (R)-S-lactoylglutathionate(1-) -> Reduced glutathione + proton + D-lactate  (cytosol)
   Genes: ERR2221144.contigs.RAST.CDS.1401